AGORA2 Bacteroides sp 3 1 19: Tryptophan metabolism
Organism: Bacteroides sp 3 1 19
9 reactions and 12 genes.

1. anthranilate synthase (ANS), EC 4.1.3.27
   chorismate + L-glutamine → anthranilate + L-glutamate + H+ + Pyruvate  (cytosol)
   Genes: 469592.4.1399_2.peg or 469592.4.1400_1.peg

2. anthranilate phosphoribosyltransferase (ANPRT), EC 2.4.2.18
   anthranilate + 5-Phospho-alpha-D-ribose 1-diphosphate → Diphosphate + N-(5-Phospho-D-ribosyl)anthranilate  (cytosol)
   Genes: 469592.4.1398_5.peg

3. phosphoribosylanthranilate isomerase (PRAI), EC 5.3.1.24
   N-(5-Phospho-D-ribosyl)anthranilate ⇌ 1-(2-Carboxyphenylamino)-1-deoxy-D-ribulose 5-phosphate  (cytosol)
   Genes: 469592.4.1396_6.peg

4. indole-3-glycerol-phosphate synthase (IGPS), EC 4.1.1.48
   1-(2-Carboxyphenylamino)-1-deoxy-D-ribulose 5-phosphate + H+ → C-(3-Indolyl)-glycerol 3-phosphate + CO2 + H2O  (cytosol)
   Genes: 469592.4.1397_9.peg

5. tryptophan synthase (indoleglycerol phosphate) (TRPS1), EC 4.2.1.20
   C-(3-Indolyl)-glycerol 3-phosphate + L-serine → Glyceraldehyde 3-phosphate + H2O + L-tryptophan  (cytosol)
   Genes: 469592.4.1395_10.peg or 469592.4.1401_11.peg

6. tryptophan transaminase (TRPTA), EC 2.6.1.27
   2-Oxoglutarate + L-tryptophan ⇌ L-glutamate + Indolepyruvate  (cytosol)
   Genes: 469592.4.peg.1739

7. tryptophan synthase (indoleglycerol phosphate) (TRPS3), EC 4.1.2.8, 4.2.1.20
   C-(3-Indolyl)-glycerol 3-phosphate → Glyceraldehyde 3-phosphate + Indole  (cytosol)
   Genes: 469592.4.peg.1395 and 469592.4.peg.1401

8. tryptophan synthase (indole) (TRPS2), EC 4.2.1.122, 4.2.1.20
   Indole + L-serine → H2O + L-tryptophan  (cytosol)
   Genes: 469592.4.peg.1395 and 469592.4.peg.1401

9. anthranilate synthase 2 (ANS2), EC 4.1.3.27
   chorismate + Ammonium → anthranilate + H2O + H+ + Pyruvate  (cytosol)
   Genes: 469592.4.peg.1399 and 469592.4.peg.1400

Genes: 469592.4.1398_5.peg, 469592.4.1399_2.peg, 469592.4.1400_1.peg, 469592.4.peg.1399, 469592.4.peg.1400, 469592.4.1397_9.peg, 469592.4.1396_6.peg, 469592.4.1395_10.peg, 469592.4.1401_11.peg, 469592.4.peg.1395, 469592.4.peg.1401, 469592.4.peg.1739